blankName (JBiaggi/GECKO): Reactions with no subsystem (part 3 of 3)
Organism: Yarrowia lipolytica CLIB122
1000 reactions and 894 genes.

reaction | equation | compartment | EC | gene rule | PMID
usage_prot_Q6CBM6 | prot_pool → prot_Q6CBM6 | cytoplasm | - | YALI0C17237g | -
usage_prot_Q6CBM9 | prot_pool → prot_Q6CBM9 | cytoplasm | - | YALI0C17105g | -
usage_prot_Q6CBN4 | prot_pool → prot_Q6CBN4 | cytoplasm | - | YALI0C16995g | -
usage_prot_Q6CBN8 | prot_pool → prot_Q6CBN8 | cytoplasm | - | YALI0C16907g | -
usage_prot_Q6CBP5 | prot_pool → prot_Q6CBP5 | cytoplasm | - | YALI0C16753g | -
usage_prot_Q6CBQ5 | prot_pool → prot_Q6CBQ5 | cytoplasm | - | YALI0C16522g | -
usage_prot_Q6CBQ9 | prot_pool → prot_Q6CBQ9 | cytoplasm | - | YALI0C16434g | -
usage_prot_Q6CBT1 | prot_pool → prot_Q6CBT1 | cytoplasm | - | YALI0C15807g | -
usage_prot_Q6CBT9 | prot_pool → prot_Q6CBT9 | cytoplasm | - | YALI0C15554g | -
usage_prot_Q6CBU1 | prot_pool → prot_Q6CBU1 | cytoplasm | - | YALI0C15488g | -
usage_prot_Q6CBV3 | prot_pool → prot_Q6CBV3 | cytoplasm | - | YALI0C15224g | -
usage_prot_Q6CBW8 | prot_pool → prot_Q6CBW8 | cytoplasm | - | YALI0C14806g | -
usage_prot_Q6CBY1 | prot_pool → prot_Q6CBY1 | cytoplasm | - | YALI0C14520g | -
usage_prot_Q6CBY2 | prot_pool → prot_Q6CBY2 | cytoplasm | - | YALI0C14498g | -
usage_prot_Q6CBY8 | prot_pool → prot_Q6CBY8 | cytoplasm | - | YALI0C14344g | -
usage_prot_Q6CBZ2 | prot_pool → prot_Q6CBZ2 | cytoplasm | - | YALI0C14190g | -
usage_prot_Q6CBZ7 | prot_pool → prot_Q6CBZ7 | cytoplasm | - | YALI0C14036g | -
usage_prot_Q6CC13 | prot_pool → prot_Q6CC13 | cytoplasm | - | YALI0C13574g | -
usage_prot_Q6CC16 | prot_pool → prot_Q6CC16 | cytoplasm | - | YALI0C13508g | -
usage_prot_Q6CC22 | prot_pool → prot_Q6CC22 | cytoplasm | - | YALI0C13354g | -
usage_prot_Q6CC28 | prot_pool → prot_Q6CC28 | cytoplasm | - | YALI0C13090g | -
usage_prot_Q6CC38 | prot_pool → prot_Q6CC38 | cytoplasm | - | YALI0C12771g | -
usage_prot_Q6CC39 | prot_pool → prot_Q6CC39 | cytoplasm | - | YALI0C12749g | -
usage_prot_Q6CC60 | prot_pool → prot_Q6CC60 | cytoplasm | - | YALI0C12210g | -
usage_prot_Q6CC66 | prot_pool → prot_Q6CC66 | cytoplasm | - | YALI0C12056g | -
usage_prot_Q6CC71 | prot_pool → prot_Q6CC71 | cytoplasm | - | YALI0C11880g | -
usage_prot_Q6CC75 | prot_pool → prot_Q6CC75 | cytoplasm | - | YALI0C11803g | -
usage_prot_Q6CC91 | prot_pool → prot_Q6CC91 | cytoplasm | - | YALI0C11407g | -
usage_prot_Q6CC93 | prot_pool → prot_Q6CC93 | cytoplasm | - | YALI0C11363g | -
usage_prot_Q6CCA9 | prot_pool → prot_Q6CCA9 | cytoplasm | - | YALI0C10989g | -
usage_prot_Q6CCB3 | prot_pool → prot_Q6CCB3 | cytoplasm | - | YALI0C10901g | -
usage_prot_Q6CCB9 | prot_pool → prot_Q6CCB9 | cytoplasm | - | YALI0C10780g | -
usage_prot_Q6CCC4 | prot_pool → prot_Q6CCC4 | cytoplasm | - | YALI0C10670g | -
usage_prot_Q6CCF3 | prot_pool → prot_Q6CCF3 | cytoplasm | - | YALI0C09889g | -
usage_prot_Q6CCG2 | prot_pool → prot_Q6CCG2 | cytoplasm | - | YALI0C09636g | -
usage_prot_Q6CCI5 | prot_pool → prot_Q6CCI5 | cytoplasm | - | YALI0C09119g | -
usage_prot_Q6CCJ1 | prot_pool → prot_Q6CCJ1 | cytoplasm | - | YALI0C08943g | -
usage_prot_Q6CCJ7 | prot_pool → prot_Q6CCJ7 | cytoplasm | - | YALI0C08811g | -
usage_prot_Q6CCK8 | prot_pool → prot_Q6CCK8 | cytoplasm | - | YALI0C08569g | -
usage_prot_Q6CCN0 | prot_pool → prot_Q6CCN0 | cytoplasm | - | YALI0C08074g | -
usage_prot_Q6CCP4 | prot_pool → prot_Q6CCP4 | cytoplasm | - | YALI0C07722g | -
usage_prot_Q6CCP6 | prot_pool → prot_Q6CCP6 | cytoplasm | - | YALI0C07678g | -
usage_prot_Q6CCQ8 | prot_pool → prot_Q6CCQ8 | cytoplasm | - | YALI0C07414g | -
usage_prot_Q6CCR8 | prot_pool → prot_Q6CCR8 | cytoplasm | - | YALI0C07128g | -
usage_prot_Q6CCS2 | prot_pool → prot_Q6CCS2 | cytoplasm | - | YALI0C06996g | -
usage_prot_Q6CCS4 | prot_pool → prot_Q6CCS4 | cytoplasm | - | YALI0C06952g | -
usage_prot_Q6CCS5 | prot_pool → prot_Q6CCS5 | cytoplasm | - | YALI0C06930g | -
thiamin diphosphatase | 2 H2O [extracellular] + TDP [extracellular] + 1.29201 prot_Q6CCS5 [cytoplasm] → 2 phosphate [extracellular] + H+_p+1 [extracellular] + thiamine [extracellular] | several | - | YALI0C06930g | -
usage_prot_Q6CCT2 | prot_pool → prot_Q6CCT2 | cytoplasm | - | YALI0C06776g | -
usage_prot_Q6CCU3 | prot_pool → prot_Q6CCU3 | cytoplasm | - | YALI0C06490g | -
usage_prot_Q6CCU5 | prot_pool → prot_Q6CCU5 | cytoplasm | - | YALI0C06446g | -
usage_prot_Q6CCU6 | prot_pool → prot_Q6CCU6 | cytoplasm | - | YALI0C06424g | -
usage_prot_Q6CCU7 | prot_pool → prot_Q6CCU7 | cytoplasm | - | YALI0C06369g | -
usage_prot_Q6CCV0 | prot_pool → prot_Q6CCV0 | cytoplasm | - | YALI0C06303g | -
usage_prot_Q6CCV1 | prot_pool → prot_Q6CCV1 | cytoplasm | - | YALI0C06281g | -
usage_prot_Q6CCV6 | prot_pool → prot_Q6CCV6 | cytoplasm | - | YALI0C06171g | -
usage_prot_Q6CCW0 | prot_pool → prot_Q6CCW0 | cytoplasm | - | YALI0C06083g | -
usage_prot_Q6CCW6 | prot_pool → prot_Q6CCW6 | cytoplasm | - | YALI0C05951g | -
fatty-acid--CoA ligase (octadecadienoate), ER membrane | ATP [endoplasmic reticulum membrane] + linoleate [endoplasmic reticulum membrane] + CoA [endoplasmic reticulum membrane] + 6.13883 prot_Q6CCW6 [cytoplasm] → AMP [endoplasmic reticulum membrane] + linoleoyl-CoA [endoplasmic reticulum membrane] + diphosphate [endoplasmic reticulum membrane] | several | - | YALI0C05951g | -
usage_prot_Q6CCX5 | prot_pool → prot_Q6CCX5 | cytoplasm | - | YALI0C05753g | -
usage_prot_Q6CCX7 | prot_pool → prot_Q6CCX7 | cytoplasm | - | YALI0C05709g | -
usage_prot_Q6CCY8 | prot_pool → prot_Q6CCY8 | cytoplasm | - | YALI0C05467g | -
usage_prot_Q6CCZ6 | prot_pool → prot_Q6CCZ6 | cytoplasm | - | YALI0C05258g | -
usage_prot_Q6CD11 | prot_pool → prot_Q6CD11 | cytoplasm | - | YALI0C04730g | -
usage_prot_Q6CD18 | prot_pool → prot_Q6CD18 | cytoplasm | - | YALI0C04499g | -
usage_prot_Q6CD19 | prot_pool → prot_Q6CD19 | cytoplasm | - | YALI0C04477g | -
usage_prot_Q6CD21 | prot_pool → prot_Q6CD21 | cytoplasm | - | YALI0C04433g | -
usage_prot_Q6CD33 | prot_pool → prot_Q6CD33 | cytoplasm | - | YALI0C04180g | -
usage_prot_Q6CD37 | prot_pool → prot_Q6CD37 | cytoplasm | - | YALI0C04092g | -
usage_prot_Q6CD53 | prot_pool → prot_Q6CD53 | cytoplasm | - | YALI0C03674g | -
usage_prot_Q6CD74 | prot_pool → prot_Q6CD74 | cytoplasm | - | YALI0C03179g | -
usage_prot_Q6CD79 | prot_pool → prot_Q6CD79 | cytoplasm | - | YALI0C03025g | -
usage_prot_Q6CD80 | prot_pool → prot_Q6CD80 | cytoplasm | - | YALI0C03003g | -
usage_prot_Q6CD90 | prot_pool → prot_Q6CD90 | cytoplasm | - | YALI0C02783g | -
usage_prot_Q6CDA3 | prot_pool → prot_Q6CDA3 | cytoplasm | - | YALI0C02431g | -
usage_prot_Q6CDC5 | prot_pool → prot_Q6CDC5 | cytoplasm | - | YALI0C01716g | -
usage_prot_Q6CDD3 | prot_pool → prot_Q6CDD3 | cytoplasm | - | YALI0C01411g | -
usage_prot_Q6CDE7 | prot_pool → prot_Q6CDE7 | cytoplasm | - | YALI0C01111g | -
usage_prot_Q6CDF9 | prot_pool → prot_Q6CDF9 | cytoplasm | - | YALI0C00847g | -
usage_prot_Q6CDG3 | prot_pool → prot_Q6CDG3 | cytoplasm | - | YALI0C00759g | -
usage_prot_Q6CDG9 | prot_pool → prot_Q6CDG9 | cytoplasm | - | YALI0C00627g | -
usage_prot_Q6CDH6 | prot_pool → prot_Q6CDH6 | cytoplasm | - | YALI0C00451g | -
usage_prot_Q6CDI5 | prot_pool → prot_Q6CDI5 | cytoplasm | - | YALI0C00253g | -
usage_prot_Q6CDI7 | prot_pool → prot_Q6CDI7 | cytoplasm | - | YALI0C00209g | -
usage_prot_Q6CDJ6 | prot_pool → prot_Q6CDJ6 | cytoplasm | - | YALI0B23430g | -
polyamine oxidase | oxygen + H2O + N(1)-acetylspermidine + 0.659279 prot_Q6CDJ6 → 3-aminopropanal + hydrogen peroxide + N-acetylputrescine | cytoplasm | - | YALI0B23430g | -
poylamine oxidase | oxygen + H2O + N(1)-acetylspermine + 0.592595 prot_Q6CDJ6 → 3-aminopropanal + hydrogen peroxide + N(1)-acetylspermidine | cytoplasm | - | YALI0B23430g | -
poylamine oxidase | oxygen + H2O + spermine + 0.337806 prot_Q6CDJ6 → 3-aminopropanal + hydrogen peroxide + spermidine | cytoplasm | - | YALI0B23430g | -
spermidine acetyltransferase | spermidine + acetyl-CoA + 0.834667 prot_standard → H+_p+1 + CoA + N(1)-acetylspermidine | cytoplasm | - | - | -
usage_prot_Q6CDK2 | prot_pool → prot_Q6CDK2 | cytoplasm | - | YALI0B23298g | -
usage_prot_Q6CDK7 | prot_pool → prot_Q6CDK7 | cytoplasm | - | YALI0B23188g | -
usage_prot_Q6CDL9 | prot_pool → prot_Q6CDL9 | cytoplasm | - | YALI0B22924g | -
usage_prot_Q6CDM0 | prot_pool → prot_Q6CDM0 | cytoplasm | - | YALI0B22902g | -
usage_prot_Q6CDN0 | prot_pool → prot_Q6CDN0 | cytoplasm | - | YALI0B22682g | -
usage_prot_Q6CDN6 | prot_pool → prot_Q6CDN6 | cytoplasm | - | YALI0B22550g | -
usage_prot_Q6CDN8 | prot_pool → prot_Q6CDN8 | cytoplasm | - | YALI0B22506g | -
usage_prot_Q6CDQ7 | prot_pool → prot_Q6CDQ7 | cytoplasm | - | YALI0B22066g | -
usage_prot_Q6CDR5 | prot_pool → prot_Q6CDR5 | cytoplasm | - | YALI0B21846g | -
usage_prot_Q6CDR7 | prot_pool → prot_Q6CDR7 | cytoplasm | - | YALI0B21780g | -
usage_prot_Q6CDT1 | prot_pool → prot_Q6CDT1 | cytoplasm | - | YALI0B21428g | -
usage_prot_Q6CDU0 | prot_pool → prot_Q6CDU0 | cytoplasm | - | YALI0B21230g | -
usage_prot_Q6CDU4 | prot_pool → prot_Q6CDU4 | cytoplasm | - | YALI0B21142g | -
usage_prot_Q6CDX6 | prot_pool → prot_Q6CDX6 | cytoplasm | - | YALI0B20438g | -
usage_prot_Q6CDY7 | prot_pool → prot_Q6CDY7 | cytoplasm | - | YALI0B20196g | -
usage_prot_Q6CDZ1 | prot_pool → prot_Q6CDZ1 | cytoplasm | - | YALI0B20064g | -
usage_prot_Q6CDZ3 | prot_pool → prot_Q6CDZ3 | cytoplasm | - | YALI0B20020g | -
usage_prot_Q6CDZ4 | prot_pool → prot_Q6CDZ4 | cytoplasm | - | YALI0B19998g | -
usage_prot_Q6CDZ5 | prot_pool → prot_Q6CDZ5 | cytoplasm | - | YALI0B19976g | -
usage_prot_Q6CE01 | prot_pool → prot_Q6CE01 | cytoplasm | - | YALI0B19800g | -
usage_prot_Q6CE13 | prot_pool → prot_Q6CE13 | cytoplasm | - | YALI0B19492g | -
usage_prot_Q6CE16 | prot_pool → prot_Q6CE16 | cytoplasm | - | YALI0B19382g | -
usage_prot_Q6CE17 | prot_pool → prot_Q6CE17 | cytoplasm | - | YALI0B19360g | -
usage_prot_Q6CE18 | prot_pool → prot_Q6CE18 | cytoplasm | - | YALI0B19338g | -
usage_prot_Q6CE35 | prot_pool → prot_Q6CE35 | cytoplasm | - | YALI0B18898g | -
usage_prot_Q6CE40 | prot_pool → prot_Q6CE40 | cytoplasm | - | YALI0B18759g | -
usage_prot_Q6CE59 | prot_pool → prot_Q6CE59 | cytoplasm | - | YALI0B18348g | -
usage_prot_Q6CE74 | prot_pool → prot_Q6CE74 | cytoplasm | - | YALI0B17996g | -
usage_prot_Q6CE75 | prot_pool → prot_Q6CE75 | cytoplasm | - | YALI0B17930g | -
usage_prot_Q6CE78 | prot_pool → prot_Q6CE78 | cytoplasm | - | YALI0B17864g | -
usage_prot_Q6CE82 | prot_pool → prot_Q6CE82 | cytoplasm | - | YALI0B17776g | -
usage_prot_Q6CE86 | prot_pool → prot_Q6CE86 | cytoplasm | - | YALI0B17688g | -
usage_prot_Q6CE87 | prot_pool → prot_Q6CE87 | cytoplasm | - | YALI0B17666g | -
usage_prot_Q6CE88 | prot_pool → prot_Q6CE88 | cytoplasm | - | YALI0B17644g | -
usage_prot_Q6CE97 | prot_pool → prot_Q6CE97 | cytoplasm | - | YALI0B17402g | -
usage_prot_Q6CEA0 | prot_pool → prot_Q6CEA0 | cytoplasm | - | YALI0B17336g | -
usage_prot_Q6CEA6 | prot_pool → prot_Q6CEA6 | cytoplasm | - | YALI0B17204g | -
usage_prot_Q6CEA9 | prot_pool → prot_Q6CEA9 | cytoplasm | - | YALI0B17138g | -
usage_prot_Q6CED5 | prot_pool → prot_Q6CED5 | cytoplasm | - | YALI0B16522g | -
usage_prot_Q6CEE1 | prot_pool → prot_Q6CEE1 | cytoplasm | - | YALI0B16390g | -
usage_prot_Q6CEE3 | prot_pool → prot_Q6CEE3 | cytoplasm | - | YALI0B16324g | -
usage_prot_Q6CEE8 | prot_pool → prot_Q6CEE8 | cytoplasm | - | YALI0B16214g | -
usage_prot_Q6CEE9 | prot_pool → prot_Q6CEE9 | cytoplasm | - | YALI0B16192g | -
usage_prot_Q6CEF2 | prot_pool → prot_Q6CEF2 | cytoplasm | - | YALI0B16126g | -
usage_prot_Q6CEF3 | prot_pool → prot_Q6CEF3 | cytoplasm | - | YALI0B16104g | -
usage_prot_Q6CEF6 | prot_pool → prot_Q6CEF6 | cytoplasm | - | YALI0B16038g | -
usage_prot_Q6CEG2 | prot_pool → prot_Q6CEG2 | cytoplasm | - | YALI0B15884g | -
usage_prot_Q6CEH1 | prot_pool → prot_Q6CEH1 | cytoplasm | - | YALI0B15664g | -
usage_prot_Q6CEH4 | prot_pool → prot_Q6CEH4 | cytoplasm | - | YALI0B15598g | -
usage_prot_Q6CEI8 | prot_pool → prot_Q6CEI8 | cytoplasm | - | YALI0B15304g | -
usage_prot_Q6CEJ7 | prot_pool → prot_Q6CEJ7 | cytoplasm | - | YALI0B15125g | -
usage_prot_Q6CEK6 | prot_pool → prot_Q6CEK6 | cytoplasm | - | YALI0B14927g | -
usage_prot_Q6CEL0 | prot_pool → prot_Q6CEL0 | cytoplasm | - | YALI0B14839g | -
usage_prot_Q6CEL5 | prot_pool → prot_Q6CEL5 | cytoplasm | - | YALI0B14729g | -
usage_prot_Q6CEM0 | prot_pool → prot_Q6CEM0 | cytoplasm | - | YALI0B14619g | -
usage_prot_Q6CEM4 | prot_pool → prot_Q6CEM4 | cytoplasm | - | YALI0B14531g | -
DGPP phosphatase | H2O [Golgi membrane] + 1,2-diacylglycerol 3-diphosphate [Golgi membrane] + 0.00230084 prot_Q6CEM4 [cytoplasm] → phosphate [Golgi membrane] + phosphatidate [Golgi membrane] + H+_p+1 [Golgi membrane] | several | - | YALI0B14531g | -
PA kinase, Golgi membrane | ATP [Golgi membrane] + phosphatidate [Golgi membrane] + 0.834667 prot_standard [cytoplasm] → ADP [Golgi membrane] + 1,2-diacylglycerol 3-diphosphate [Golgi membrane] | several | - | - | -
PA kinase, Golgi membrane (reversible) | ADP [Golgi membrane] + 1,2-diacylglycerol 3-diphosphate [Golgi membrane] + 0.834667 prot_standard [cytoplasm] → ATP [Golgi membrane] + phosphatidate [Golgi membrane] | several | - | - | -
lysoPA phosphatase, vacuolar membrane | H2O [vacuolar membrane] + 1-acyl-sn-glycerol 3-phosphate [vacuolar membrane] + 0.00230084 prot_Q6CEM4 [cytoplasm] → phosphate [vacuolar membrane] + 1-monoglyceride [vacuolar membrane] | several | - | YALI0B14531g | -
lysoPA phosphatase, Golgi membrane | H2O [Golgi membrane] + 1-acyl-sn-glycerol 3-phosphate [Golgi membrane] + 0.00230084 prot_Q6CEM4 [cytoplasm] → phosphate [Golgi membrane] + 1-monoglyceride [Golgi membrane] | several | - | YALI0B14531g | -
usage_prot_Q6CEM5 | prot_pool → prot_Q6CEM5 | cytoplasm | - | YALI0B14509g | -
usage_prot_Q6CEM7 | prot_pool → prot_Q6CEM7 | cytoplasm | - | YALI0B14465g | -
usage_prot_Q6CEN0 | prot_pool → prot_Q6CEN0 | cytoplasm | - | YALI0B14399g | -
usage_prot_Q6CEN5 | prot_pool → prot_Q6CEN5 | cytoplasm | - | YALI0B14289g | -
usage_prot_Q6CEP8 | prot_pool → prot_Q6CEP8 | cytoplasm | - | YALI0B14014g | -
usage_prot_Q6CEQ0 | prot_pool → prot_Q6CEQ0 | cytoplasm | - | YALI0B13970g | -
glycerol-3-phosphate dehydrogenase (FAD) | FAD + glycerol 3-phosphate + 0.563839 prot_Q6CEQ0 → FADH2 + dihydroxyacetone phosphate | cytoplasm | 1.1.5.3, 1.1.99.5 | YALI0B13970g | -
usage_prot_Q6CEQ8 | prot_pool → prot_Q6CEQ8 | cytoplasm | - | YALI0B13794g | -
usage_prot_Q6CES1 | prot_pool → prot_Q6CES1 | cytoplasm | - | YALI0B13464g | -
usage_prot_Q6CES3 | prot_pool → prot_Q6CES3 | cytoplasm | - | YALI0B13420g | -
usage_prot_Q6CES4 | prot_pool → prot_Q6CES4 | cytoplasm | - | YALI0B13398g | -
usage_prot_Q6CET9 | prot_pool → prot_Q6CET9 | cytoplasm | - | YALI0B12980g | -
usage_prot_Q6CEX7 | prot_pool → prot_Q6CEX7 | cytoplasm | - | YALI0B12078g | -
usage_prot_Q6CF09 | prot_pool → prot_Q6CF09 | cytoplasm | - | YALI0B11286g | -
usage_prot_Q6CF18 | prot_pool → prot_Q6CF18 | cytoplasm | - | YALI0B11044g | -
usage_prot_Q6CF30 | prot_pool → prot_Q6CF30 | cytoplasm | - | YALI0B10736g | -
usage_prot_Q6CF43 | prot_pool → prot_Q6CF43 | cytoplasm | - | YALI0B10406g | -
usage_prot_Q6CF46 | prot_pool → prot_Q6CF46 | cytoplasm | - | YALI0B10340g | -
usage_prot_Q6CF67 | prot_pool → prot_Q6CF67 | cytoplasm | - | YALI0B09845g | -
usage_prot_Q6CF74 | prot_pool → prot_Q6CF74 | cytoplasm | - | YALI0B09647g | -
usage_prot_Q6CF75 | prot_pool → prot_Q6CF75 | cytoplasm | - | YALI0B09625g | -
usage_prot_Q6CF79 | prot_pool → prot_Q6CF79 | cytoplasm | - | YALI0B09537g | -
usage_prot_Q6CF99 | prot_pool → prot_Q6CF99 | cytoplasm | - | YALI0B08965g | -
usage_prot_Q6CFA0 | prot_pool → prot_Q6CFA0 | cytoplasm | - | YALI0B08943g | -
usage_prot_Q6CFB6 | prot_pool → prot_Q6CFB6 | cytoplasm | - | YALI0B08536g | -
usage_prot_Q6CFC0 | prot_pool → prot_Q6CFC0 | cytoplasm | - | YALI0B08448g | -
usage_prot_Q6CFC2 | prot_pool → prot_Q6CFC2 | cytoplasm | - | YALI0B08404g | -
usage_prot_Q6CFD2 | prot_pool → prot_Q6CFD2 | cytoplasm | - | YALI0B08184g | -
usage_prot_Q6CFD3 | prot_pool → prot_Q6CFD3 | cytoplasm | - | YALI0B08140g | -
usage_prot_Q6CFF6 | prot_pool → prot_Q6CFF6 | cytoplasm | - | YALI0B07447g | -
usage_prot_Q6CFG7 | prot_pool → prot_Q6CFG7 | cytoplasm | - | YALI0B07117g | -
usage_prot_Q6CFH4 | prot_pool → prot_Q6CFH4 | cytoplasm | - | YALI0B06941g | -
usage_prot_Q6CFH9 | prot_pool → prot_Q6CFH9 | cytoplasm | - | YALI0B06831g | -
usage_prot_Q6CFJ6 | prot_pool → prot_Q6CFJ6 | cytoplasm | - | YALI0B06391g | -
usage_prot_Q6CFK9 | prot_pool → prot_Q6CFK9 | cytoplasm | - | YALI0B06006g | -
usage_prot_Q6CFL2 | prot_pool → prot_Q6CFL2 | cytoplasm | - | YALI0B05918g | -
usage_prot_Q6CFN6 | prot_pool → prot_Q6CFN6 | cytoplasm | - | YALI0B05368g | -
usage_prot_Q6CFP4 | prot_pool → prot_Q6CFP4 | cytoplasm | - | YALI0B05126g | -
usage_prot_Q6CFS3 | prot_pool → prot_Q6CFS3 | cytoplasm | - | YALI0B04312g | -
usage_prot_Q6CFS8 | prot_pool → prot_Q6CFS8 | cytoplasm | - | YALI0B04202g | -
usage_prot_Q6CFS9 | prot_pool → prot_Q6CFS9 | cytoplasm | - | YALI0B04180g | -
usage_prot_Q6CFT7 | prot_pool → prot_Q6CFT7 | cytoplasm | - | YALI0B03982g | -
usage_prot_Q6CFU6 | prot_pool → prot_Q6CFU6 | cytoplasm | - | YALI0B03630g | -
ribonucleotide reductase | ADP [nucleus] + TRX1 [nucleus] + 3.03266 prot_Q6CFU6 [cytoplasm] → H2O [nucleus] + dADP [nucleus] + TRX1-disulphide [nucleus] | several | - | YALI0B03630g | -
ribonucleotide reductase | TRX1 [nucleus] + CDP [nucleus] + 0.994078 prot_Q6CFU6 [cytoplasm] → H2O [nucleus] + TRX1-disulphide [nucleus] + dCDP [nucleus] | several | - | YALI0B03630g | -
ribonucleotide reductase | TRX1 [nucleus] + GDP [nucleus] + 25.922 prot_Q6CFU6 [cytoplasm] → H2O [nucleus] + TRX1-disulphide [nucleus] + dGDP [nucleus] | several | - | YALI0B03630g | -
usage_prot_Q6CFU7 | prot_pool → prot_Q6CFU7 | cytoplasm | - | YALI0B03564g | -
usage_prot_Q6CFV5 | prot_pool → prot_Q6CFV5 | cytoplasm | - | YALI0B03344g | -
usage_prot_Q6CFX1 | prot_pool → prot_Q6CFX1 | cytoplasm | - | YALI0B02852g | -
usage_prot_Q6CFX7 | prot_pool → prot_Q6CFX7 | cytoplasm | - | YALI0B02728g | -
usage_prot_Q6CFY4 | prot_pool → prot_Q6CFY4 | cytoplasm | - | YALI0B02544g | -
usage_prot_Q6CFY9 | prot_pool → prot_Q6CFY9 | cytoplasm | - | YALI0B02376g | -
usage_prot_Q6CFZ5 | prot_pool → prot_Q6CFZ5 | cytoplasm | - | YALI0B02222g | -
usage_prot_Q6CFZ7 | prot_pool → prot_Q6CFZ7 | cytoplasm | - | YALI0B02178g | -
usage_prot_Q6CG11 | prot_pool → prot_Q6CG11 | cytoplasm | - | YALI0B01826g | -
usage_prot_Q6CG17 | prot_pool → prot_Q6CG17 | cytoplasm | - | YALI0B01672g | -
usage_prot_Q6CG23 | prot_pool → prot_Q6CG23 | cytoplasm | - | YALI0B01540g | -
usage_prot_Q6CG29 | prot_pool → prot_Q6CG29 | cytoplasm | - | YALI0B01364g | -
usage_prot_Q6CG30 | prot_pool → prot_Q6CG30 | cytoplasm | - | YALI0B01342g | -
usage_prot_Q6CG51 | prot_pool → prot_Q6CG51 | cytoplasm | - | YALI0B00836g | -
usage_prot_Q6CG56 | prot_pool → prot_Q6CG56 | cytoplasm | - | YALI0B00726g | -
usage_prot_Q6CG57 | prot_pool → prot_Q6CG57 | cytoplasm | - | YALI0B00704g | -
usage_prot_Q6CG63 | prot_pool → prot_Q6CG63 | cytoplasm | - | YALI0B00572g | -
usage_prot_Q6CG69 | prot_pool → prot_Q6CG69 | cytoplasm | - | YALI0B00396g | -
usage_prot_Q6CG74 | prot_pool → prot_Q6CG74 | cytoplasm | - | YALI0B00220g | -
usage_prot_Q6CG81 | prot_pool → prot_Q6CG81 | cytoplasm | - | YALI0A21417g | -
usage_prot_Q6CG86 | prot_pool → prot_Q6CG86 | cytoplasm | - | YALI0A21307g | -
usage_prot_Q6CG88 | prot_pool → prot_Q6CG88 | cytoplasm | - | YALI0A21263g | -
usage_prot_Q6CG92 | prot_pool → prot_Q6CG92 | cytoplasm | - | YALI0A21153g | -
usage_prot_Q6CGA3 | prot_pool → prot_Q6CGA3 | cytoplasm | - | YALI0A20922g | -
usage_prot_Q6CGE0 | prot_pool → prot_Q6CGE0 | cytoplasm | - | YALI0A20108g | -
NAD synthase | ATP [nucleus] + H2O [nucleus] + deamido-NAD(+) [nucleus] + L-glutamine [nucleus] + 3.43316 prot_Q6CGE0 [cytoplasm] → AMP [nucleus] + diphosphate [nucleus] + H+_p+1 [nucleus] + NAD [nucleus] + L-glutamate [nucleus] | several | - | YALI0A20108g | -
usage_prot_Q6CGG5 | prot_pool → prot_Q6CGG5 | cytoplasm | - | YALI0A19558g | -
usage_prot_Q6CGH6 | prot_pool → prot_Q6CGH6 | cytoplasm | - | YALI0A19228g | -
usage_prot_Q6CGH7 | prot_pool → prot_Q6CGH7 | cytoplasm | - | YALI0A19206g | -
usage_prot_Q6CGI2 | prot_pool → prot_Q6CGI2 | cytoplasm | - | YALI0A19096g | -
usage_prot_Q6CGI3 | prot_pool → prot_Q6CGI3 | cytoplasm | - | YALI0A19074g | -
usage_prot_Q6CGJ0 | prot_pool → prot_Q6CGJ0 | cytoplasm | - | YALI0A18920g | -
usage_prot_Q6CGM1 | prot_pool → prot_Q6CGM1 | cytoplasm | - | YALI0A18183g | -
usage_prot_Q6CGM4 | prot_pool → prot_Q6CGM4 | cytoplasm | - | YALI0A18062g | -
usage_prot_Q6CGP4 | prot_pool → prot_Q6CGP4 | cytoplasm | - | YALI0A17534g | -
usage_prot_Q6CGP7 | prot_pool → prot_Q6CGP7 | cytoplasm | - | YALI0A17468g | -
usage_prot_Q6CGR6 | prot_pool → prot_Q6CGR6 | cytoplasm | - | YALI0A16863g | -
usage_prot_Q6CGS4 | prot_pool → prot_Q6CGS4 | cytoplasm | - | YALI0A16698g | -
usage_prot_Q6CGT5 | prot_pool → prot_Q6CGT5 | cytoplasm | - | YALI0A16379g | -
usage_prot_Q6CGV1 | prot_pool → prot_Q6CGV1 | cytoplasm | - | YALI0A15972g | -
usage_prot_Q6CGV2 | prot_pool → prot_Q6CGV2 | cytoplasm | - | YALI0A15950g | -
usage_prot_Q6CGV3 | prot_pool → prot_Q6CGV3 | cytoplasm | - | YALI0A15906g | -
usage_prot_Q6CGW3 | prot_pool → prot_Q6CGW3 | cytoplasm | - | YALI0A15576g | -
usage_prot_Q6CGX5 | prot_pool → prot_Q6CGX5 | cytoplasm | - | YALI0A15147g | -
usage_prot_Q6CGX6 | prot_pool → prot_Q6CGX6 | cytoplasm | - | YALI0A15125g | -
usage_prot_Q6CGY9 | prot_pool → prot_Q6CGY9 | cytoplasm | - | YALI0A14806g | -
usage_prot_Q6CGZ0 | prot_pool → prot_Q6CGZ0 | cytoplasm | - | YALI0A14784g | -
usage_prot_Q6CH03 | prot_pool → prot_Q6CH03 | cytoplasm | - | YALI0A14498g | -
usage_prot_Q6CH11 | prot_pool → prot_Q6CH11 | cytoplasm | - | YALI0A14212g | -
usage_prot_Q6CH12 | prot_pool → prot_Q6CH12 | cytoplasm | - | YALI0A14157g | -
usage_prot_Q6CH25 | prot_pool → prot_Q6CH25 | cytoplasm | - | YALI0A13387g | -
usage_prot_Q6CH50 | prot_pool → prot_Q6CH50 | cytoplasm | - | YALI0A12353g | -
usage_prot_Q6CH62 | prot_pool → prot_Q6CH62 | cytoplasm | - | YALI0A12045g | -
usage_prot_Q6CH77 | prot_pool → prot_Q6CH77 | cytoplasm | - | YALI0A11605g | -
usage_prot_Q6CH91 | prot_pool → prot_Q6CH91 | cytoplasm | - | YALI0A11143g | -
usage_prot_Q6CHC2 | prot_pool → prot_Q6CHC2 | cytoplasm | - | YALI0A10310g | -
usage_prot_Q6CHD4 | prot_pool → prot_Q6CHD4 | cytoplasm | - | YALI0A10032g | -
usage_prot_Q6CHD8 | prot_pool → prot_Q6CHD8 | cytoplasm | - | YALI0A09900g | -
usage_prot_Q6CHE0 | prot_pool → prot_Q6CHE0 | cytoplasm | - | YALI0A09856g | -
usage_prot_Q6CHE9 | prot_pool → prot_Q6CHE9 | cytoplasm | - | YALI0A09636g | -
usage_prot_Q6CHF9 | prot_pool → prot_Q6CHF9 | cytoplasm | - | YALI0A09427g | -
usage_prot_Q6CHH7 | prot_pool → prot_Q6CHH7 | cytoplasm | - | YALI0A08734g | -
usage_prot_Q6CHH8 | prot_pool → prot_Q6CHH8 | cytoplasm | - | YALI0A08668g | -
usage_prot_Q6CHJ3 | prot_pool → prot_Q6CHJ3 | cytoplasm | - | YALI0A08217g | -
usage_prot_Q6CHK1 | prot_pool → prot_Q6CHK1 | cytoplasm | - | YALI0A08041g | -
usage_prot_Q6CHL8 | prot_pool → prot_Q6CHL8 | cytoplasm | - | YALI0A07579g | -
usage_prot_Q6CHM0 | prot_pool → prot_Q6CHM0 | cytoplasm | - | YALI0A07447g | -
usage_prot_Q6CHM5 | prot_pool → prot_Q6CHM5 | cytoplasm | - | YALI0A07142g | -
usage_prot_Q6CHN2 | prot_pool → prot_Q6CHN2 | cytoplasm | - | YALI0A06974g | -
usage_prot_Q6CHP1 | prot_pool → prot_Q6CHP1 | cytoplasm | - | YALI0A06787g | -
usage_prot_Q6CHP7 | prot_pool → prot_Q6CHP7 | cytoplasm | - | YALI0A06655g | -
usage_prot_Q6CHQ0 | prot_pool → prot_Q6CHQ0 | cytoplasm | - | YALI0A06589g | -
usage_prot_Q6CHS7 | prot_pool → prot_Q6CHS7 | cytoplasm | - | YALI0A05379g | -
usage_prot_Q6CHU1 | prot_pool → prot_Q6CHU1 | cytoplasm | - | YALI0A04983g | -
usage_prot_Q6CHV1 | prot_pool → prot_Q6CHV1 | cytoplasm | - | YALI0A04675g | -
usage_prot_Q6CHZ3 | prot_pool → prot_Q6CHZ3 | cytoplasm | - | YALI0A03135g | -
usage_prot_Q6CI02 | prot_pool → prot_Q6CI02 | cytoplasm | - | YALI0A02915g | -
usage_prot_Q6CI15 | prot_pool → prot_Q6CI15 | cytoplasm | - | YALI0A02541g | -
usage_prot_Q6CI19 | prot_pool → prot_Q6CI19 | cytoplasm | - | YALI0A02453g | -
usage_prot_Q6CI26 | prot_pool → prot_Q6CI26 | cytoplasm | - | YALI0A02310g | -
usage_prot_Q6CI29 | prot_pool → prot_Q6CI29 | cytoplasm | - | YALI0A02244g | -
usage_prot_Q6CI42 | prot_pool → prot_Q6CI42 | cytoplasm | - | YALI0A01958g | -
usage_prot_Q6CI67 | prot_pool → prot_Q6CI67 | cytoplasm | - | YALI0A01133g | -
usage_prot_Q6CI68 | prot_pool → prot_Q6CI68 | cytoplasm | - | YALI0A01111g | -
usage_prot_Q6CI92 | prot_pool → prot_Q6CI92 | cytoplasm | - | YALI0A00528g | -
usage_prot_Q6CIA2 | prot_pool → prot_Q6CIA2 | cytoplasm | - | YALI0A00264g | -
usage_prot_Q6L8K7 | prot_pool → prot_Q6L8K7 | cytoplasm | - | YALI0E11099g | -
usage_prot_Q99145 | prot_pool → prot_Q99145 | cytoplasm | - | YALI0C05170g | -
usage_prot_Q99148 | prot_pool → prot_Q99148 | cytoplasm | - | YALI0F21010g | -
usage_prot_Q9UVF4 | prot_pool → prot_Q9UVF4 | cytoplasm | - | YALI0B02948g | -
usage_prot_Q9Y753 | prot_pool → prot_Q9Y753 | cytoplasm | - | YALI0A10076g | -
usage_prot_W0TYM5 | prot_pool → prot_W0TYM5 | cytoplasm | - | YALI0E11355g | -
usage_prot_W0TYP2 | prot_pool → prot_W0TYP2 | cytoplasm | - | YALI0B11154g | -
usage_prot_standard | prot_pool → prot_standard | cytoplasm | - | std | -
5'-nucleotidase (dUMP) | H2O + dUMP + 0.834667 prot_standard → phosphate + 2'-deoxyuridine | cytoplasm | - | - | -
deoxyuridine kinase (ATP:deoxyuridine) | ATP + 2'-deoxyuridine + 0.834667 prot_standard → H+_p+1 + ADP + dUMP | cytoplasm | - | - | -
5-formethyltetrahydrofolate cyclo-ligase | ATP [mitochondrion] + 5-formyltetrahydrofolic acid [mitochondrion] + 0.834667 prot_standard [cytoplasm] → ADP [mitochondrion] + phosphate [mitochondrion] + 5,10-methenyl-THF [mitochondrion] | several | - | - | -
5-formyltetrahydrofolate:10-formyltetrahydrofolate isomerase | ATP + 5-formyltetrahydrofolic acid + H2O + 0.834667 prot_standard → H+_p+1 + ADP + phosphate + 10-formyl-THF | cytoplasm | - | - | -
cholestenol delta-isomerase, lumped reaction | oxygen + S-adenosyl-L-methionine + zymosterol + 0.834667 prot_standard → H+_p+1 + S-adenosyl-L-homocysteine + 2 H2O + ergosta-5,7,22,24(28)-tetraen-3beta-ol | cytoplasm | - | - | - Closed in the default model.
chorismate pyruvate lyase | chorismate + 0.834667 prot_standard → 4-hydroxybenzoate + pyruvate | cytoplasm | - | - | -
CMP nucleosidase | H2O + CMP + 0.834667 prot_standard → cytosine + ribose-5-phosphate | cytoplasm | - | - | -
diamine transaminase | acetyl-CoA + spermine + 0.834667 prot_standard → H+_p+1 + CoA + N(1)-acetylspermine | cytoplasm | - | - | -
dihydroneopterin triphosphate pyrophosphatase | 7,8-dihydroneopterin 3'-triphosphate + H2O + 0.834667 prot_standard → H+_p+1 + diphosphate + 7,8-dihydroneopterin 3'-phosphate | cytoplasm | - | - | -
fructose-1-phosphate kinase | ATP + D-fructose 1-phosphate + 0.834667 prot_standard → H+_p+1 + ADP + D-fructose 1,6-bisphosphate | cytoplasm | - | - | -
guanosine kinase | ATP + guanosine + 0.834667 prot_standard → H+_p+1 + ADP + GMP | cytoplasm | - | - | -
RNA pseudoreaction | 0.059363 UMP + 0.055401 AMP + 0.050871 GMP + 0.05721 CMP → RNA | cytoplasm | - | - | -
insosine kinase | ATP + inosine + 0.834667 prot_standard → H+_p+1 + ADP + IMP | cytoplasm | - | - | -
nucleoside-diphosphatase (dGDP) | H2O + dGDP + 0.834667 prot_standard → H+_p+1 + phosphate + dGMP | cytoplasm | - | - | -
DNA pseudoreaction | 0.010436 dCMP + 0.009226 dGMP + 0.010353 dTMP + 0.01007 dAMP → DNA | cytoplasm | - | - | -
nucleoside-triphosphatase (dGTP) | H2O + dGTP + 0.834667 prot_standard → H+_p+1 + phosphate + dGDP | cytoplasm | - | - | -
panthetheine-phosphate adenylyltransferase | pantetheine 4'-phosphate [mitochondrion] + H+_p+1 [mitochondrion] + ATP [mitochondrion] + 0.834667 prot_standard [cytoplasm] → diphosphate [mitochondrion] + 3'-dephospho-CoA [mitochondrion] | several | - | - | -
pyridoxal kinase | ATP + pyridoxal + 0.834667 prot_standard → H+_p+1 + ADP + pyridoxal 5'-phosphate | cytoplasm | - | - | -
pyridoxamine kinase | ATP + pyridoxamine + 0.834667 prot_standard → H+_p+1 + ADP + pyridoxamine 5'-phosphate | cytoplasm | - | - | -
pyridoxamine phosphatase | H2O + pyridoxamine 5'-phosphate + 0.834667 prot_standard → phosphate + pyridoxamine | cytoplasm | - | - | -
pyrimidine phosphatase | H2O + 5-amino-6-(5-phosphoribitylamino)uracil + 0.834667 prot_standard → phosphate + 5-amino-6-(D-ribitylamino)uracil | cytoplasm | - | - | -
thiamine-phosphate kinase | ATP + TMP + 0.834667 prot_standard → ADP + TDP | cytoplasm | - | - | -
thymidine kinase (ATP:thymidine) | ATP + thymidine + 0.834667 prot_standard → H+_p+1 + ADP + dTMP | cytoplasm | - | - | -
PA kinase, vacuolar membrane | ATP [vacuolar membrane] + phosphatidate [vacuolar membrane] + 0.834667 prot_standard [cytoplasm] → 1,2-diacylglycerol 3-diphosphate [vacuolar membrane] + ADP [vacuolar membrane] | several | - | - | -
PA kinase, vacuolar membrane (reversible) | 1,2-diacylglycerol 3-diphosphate [vacuolar membrane] + ADP [vacuolar membrane] + 0.834667 prot_standard [cytoplasm] → ATP [vacuolar membrane] + phosphatidate [vacuolar membrane] | several | - | - | -
L-asparaginase | L-asparagine + H2O + 0.834667 prot_standard → L-aspartate + ammonium | cytoplasm | - | - | -
L-asparaginase (reversible) | L-aspartate + ammonium + 0.834667 prot_standard → L-asparagine + H2O | cytoplasm | - | - | -
protein pseudoreaction | 0.109538 L-valine + 0.360081 L-alanine + 0.154616 L-glutamine + 0.118262 L-aspartate + 0.323308 L-glycine + 0.0796065 L-arginine + 0.118243 L-asparagine + 0.180503 L-serine + 0.00230273 L-cysteine + 0.154635 L-glutamate + 0.0341612 L-histidine + 0.0280436 L-methionine + 0.0574199 L-isoleucine + 0.130841 L-proline + 0.133485 L-threonine + 0.00136566 L-tryptophan + 0.123347 L-leucine + 0.174353 L-lysine + 0.052351 L-phenylalanine + 0.0261733 L-tyrosine → 0.634012 protein | cytoplasm | - | - | -
glycerol transport, mm - cy | glycerol [mitochondrial membrane] → glycerol [cytoplasm] | several | - | - | -
glycerol transport, mm - cy (reversible) | glycerol [cytoplasm] → glycerol [mitochondrial membrane] | several | - | - | -